# Cardiolipin Biosynthesis CL(i-12:0/a-25:0/i-24:0/i-19:0) (SMP0051057, PW051965)

Organism: Homo sapiens
Category: Disease

## Reactions
1. NADH + Dihydroxyacetone phosphate + Hydrogen Ion => NAD + Glycerol 3-phosphate; enzyme: Glycerol-3-phosphate dehydrogenase [NAD(+)], cytoplasmic (GPD1)
2. Isododecanoyl-CoA + Glycerol 3-phosphate => Coenzyme A + LPA(i-12:0/0:0); enzyme: Glycerol-3-phosphate acyltransferase 1, mitochondrial (GPAM)
3. LPA(i-12:0/0:0) + Anteisopentacosanoyl-CoA => Coenzyme A + PA(i-12:0/a-25:0); enzyme: 1-acyl-sn-glycerol-3-phosphate acyltransferase epsilon (AGPAT5)
4. PA(i-12:0/a-25:0) + Cytidine triphosphate => CDP-DG(i-12:0/a-25:0) + Pyrophosphate; enzyme: Phosphatidate cytidylyltransferase 2 (CDS2); EC 2.7.7.41
5. CDP-DG(i-12:0/a-25:0) + Glycerol 3-phosphate => Cytidine monophosphate + PGP(i-12:0/a-25:0); enzyme: CDP-diacylglycerol--glycerol-3-phosphate 3-phosphatidyltransferase, mitochondrial (PGS1); EC 2.7.8.5
6. Water + PGP(i-12:0/a-25:0) => PG(i-12:0/a-25:0) + Phosphate; enzyme: Phosphatidylglycerophosphatase and protein-tyrosine phosphatase 1 (PTPMT1)
7. PG(i-12:0/a-25:0) + CDP-DG(i-24:0/i-19:0) => Cytidine monophosphate + CL(i-12:0/a-25:0/i-24:0/i-19:0); enzyme: Cardiolipin synthase (CRLS1)

## Linked pathways
Glycolysis via Dihydroxyacetone phosphate

## Proteins
Phosphatidate cytidylyltransferase 2 (CDS2, O95674); Cardiolipin synthase (CRLS1, Q9UJA2); CDP-diacylglycerol--glycerol-3-phosphate 3-phosphatidyltransferase, mitochondrial (PGS1, Q32NB8); Glycerol-3-phosphate acyltransferase 1, mitochondrial (GPAM, Q9HCL2); Glycerol-3-phosphate dehydrogenase [NAD(+)], cytoplasmic (GPD1, P21695); Phosphatidylglycerophosphatase and protein-tyrosine phosphatase 1 (PTPMT1, Q8WUK0); 1-acyl-sn-glycerol-3-phosphate acyltransferase epsilon (AGPAT5, Q9NUQ2)

## Metabolites
Anteisopentacosanoyl-CoA; CDP-DG(i-12:0/a-25:0); CDP-DG(i-24:0/i-19:0); CL(i-12:0/a-25:0/i-24:0/i-19:0); Coenzyme A; Cytidine monophosphate; Cytidine triphosphate; Dihydroxyacetone phosphate; Glycerol 3-phosphate; Hydrogen Ion; Isododecanoyl-CoA; LPA(i-12:0/0:0); NAD; NADH; PA(i-12:0/a-25:0); PG(i-12:0/a-25:0); PGP(i-12:0/a-25:0); Phosphate; Pyrophosphate; Water

## Summary
Cardiolipin (CL) is an important component of the inner mitochondrial membrane where it constitutes about 20% of the total lipid composition. It is essential for the optimal function of numerous enzymes that are involved in mitochondrial energy metabolism. (Wikipedia) Cardiolipin biosynthesis occurs mainly in the mitochondria, but there also exists an alternative synthesis route for CDP-diacylglycerol that takes place in the endoplasmic reticulum. This second route may supplement this pathway. All membrane-localized enzymes are coloured dark green in the image. First, dihydroxyacetone phosphate (or glycerone phosphate) from glycolysis is used by the cytosolic enzyme glycerol-3-phosphate dehydrogenase [NAD(+)] to synthesize sn-glycerol 3-phosphate. Second, the mitochondrial outer membrane enzyme glycerol-3-phosphate acyltransferase esterifies an acyl-group to the sn-1 position of sn-glycerol 3-phosphate to form 1-acyl-sn-glycerol 3-phosphate (lysophosphatidic acid or LPA). Third, the enzyme 1-acyl-sn-glycerol-3-phosphate acyltransferase converts LPA into phosphatidic acid (PA or 1,2-diacyl-sn-glycerol 3-phosphate) by esterifying an acyl-group to the sn-2 position of the glycerol backbone. PA is then transferred to the inner mitochondrial membrane to continue cardiolipin synthesis. Fourth, magnesium-dependent phosphatidate cytidylyltransferase catalyzes the conversion of PA into CDP-diacylglycerol. Fifth, CDP-diacylglycerol--glycerol-3-phosphate 3-phosphatidyltransferase synthesizes phosphatidylglycerophosphate (PGP). Sixth, phosphatidylglycerophosphatase and protein-tyrosine phosphatase dephosphorylates PGP to form phosphatidylglycerol (PG). Last, cardiolipin synthase catalyzes the synthesis of cardiolipin by transferring a phosphatidyl group from a second CDP-diacylglycerol to PG. It requires a divalent metal cation cofactor. Newly synthesized cardiolipins undergo remodeling, a process carried out by the enzyme tafazzin. A mutated tafazzin gene disrupts this post-synthetic remodeling and causes Barth syndrome (BTHS), an X-linked human disease (PMID: 16973164). BTHS patients seem to lack acyl specificity and consequently, many potential cardiolipin species can exist (PMID: 16226238).

## References
PMID 16678169, PMID 21173190, PMID 22409430, PMID 18238778, PMID 16460752, PMID 24549054, PMID 7772607, PMID 14702039, PMID 17974005